One subsystem of Generated by homology with MetaCyc database (JunGeng/Microbiota-D3), a genome-scale metabolic model of Phocaeicola plebeius DSM 17135: 4 reactions and 3 genes.

reaction | equation | compartment | EC | gene rule | PMID
transketolase;D-fructose 6-phosphate:D-glyceraldehyde-3-phosphate glycolaldehydetransferase | D-erythrose 4-phosphate + D-xylulose 5-phosphate <-> beta-D-fructofuranose 6-phosphate + D-glyceraldehyde 3-phosphate | system | 2.2.1.1 | BACPLE_RS11065 | -
transketolase;sedoheptulose-7-phosphate:D-glyceraldehyde-3-phosphate glycoaldehyde transferase | Sedoheptulose7-phosphate + D-glyceraldehyde 3-phosphate <-> ribose-5-phosphate + D-xylulose 5-phosphate | system | 2.2.1.1 | BACPLE_RS11065 | -
ribose-5-phosphate isomerase;ribose-5-phosphate isomerase A;ribose 5-phosphate isomerase | ribose-5-phosphate <-> D-ribulose 5-phosphate | system | 5.3.1.6 | rpiB | -
ribulose-phosphate 3-epimerase;ribulose phosphate 3-epimerase;pentose-5-phosphate 3-epimerase | D-ribulose 5-phosphate <-> D-xylulose 5-phosphate | system | 5.1.3.1 | rpe | -

Subsystem: pentose phosphate pathway (non-oxidative branch)